Fatty acid metabolism - Pseudomonas juntendi
KEGG pathway pju01212
Organism: Pseudomonas juntendi (Prokaryotes > Bacteria > other Gammaproteobacteria > Pseudomonas)
Genes are placed on KEGG's reference pathway by orthology. The organism may not use every step.
Class: Pathway map

## Fatty acid biosynthesis, elongation (module M00083, complete in this genome)
Step 1: Acetyl-[acyl-carrier protein] + Malonyl-[acyl-carrier protein] => Acetoacetyl-[acp]. Acetyl-[acyl-carrier protein] + Malonyl-[acyl-carrier protein] <=> Acetoacetyl-[acp] + CO2 + Acyl-carrier protein (R04355, EC 2.3.1.179, 2.3.1.41). Catalysed by 3-oxoacyl-[acyl-carrier-protein] synthase I: fabB (L1P09_16465); 3-oxoacyl-[acyl-carrier-protein] synthase II: fabF (L1P09_18440).
Step 2: Acetoacetyl-[acp] => (3R)-3-Hydroxybutanoyl-[acyl-carrier protein]. (3R)-3-Hydroxybutanoyl-[acyl-carrier protein] + NADP+ <=> Acetoacetyl-[acp] + NADPH + H+ (R04533, EC 1.1.1.100). Catalysed by 3-oxoacyl-[acyl-carrier protein] reductase: L1P09_02800, fabG (L1P09_18450), L1P09_18765.
Step 3: (3R)-3-Hydroxybutanoyl-[acyl-carrier protein] => But-2-enoyl-[acyl-carrier protein]. (3R)-3-Hydroxybutanoyl-[acyl-carrier protein] <=> But-2-enoyl-[acyl-carrier protein] + H2O (R04428, EC 4.2.1.59). Catalysed by 3-hydroxyacyl-[acyl-carrier protein] dehydratase / trans-2-decenoyl-[acyl-carrier protein] isomerase: fabA (L1P09_16460); 3-hydroxyacyl-[acyl-carrier-protein] dehydratase: fabZ (L1P09_05300).
Step 4: But-2-enoyl-[acyl-carrier protein] => Butyryl-[acp]. Butyryl-[acp] + NAD+ <=> But-2-enoyl-[acyl-carrier protein] + NADH + H+ (R04429, EC 1.3.1.9). Catalysed by enoyl-[acyl-carrier protein] reductase / trans-2-enoyl-CoA reductase (NAD+): L1P09_21220.
Step 5: Butyryl-[acp] + Malonyl-[acyl-carrier protein] => 3-Oxohexanoyl-[acp]. Butyryl-[acp] + Malonyl-[acyl-carrier protein] <=> 3-Oxohexanoyl-[acp] + CO2 + Acyl-carrier protein (R04952, EC 2.3.1.179, 2.3.1.41). Catalysed by 3-oxoacyl-[acyl-carrier-protein] synthase I: fabB; 3-oxoacyl-[acyl-carrier-protein] synthase II: fabF.
Step 6: 3-Oxohexanoyl-[acp] => (3R)-3-Hydroxyhexanoyl-[acyl-carrier protein]. (3R)-3-Hydroxyhexanoyl-[acyl-carrier protein] + NADP+ <=> 3-Oxohexanoyl-[acp] + NADPH + H+ (R04953, EC 1.1.1.100). Catalysed by 3-oxoacyl-[acyl-carrier protein] reductase: L1P09_02800, fabG, L1P09_18765.
Step 7: (3R)-3-Hydroxyhexanoyl-[acyl-carrier protein] => trans-Hex-2-enoyl-[acp]. (3R)-3-Hydroxyhexanoyl-[acyl-carrier protein] <=> trans-Hex-2-enoyl-[acp] + H2O (R04954, EC 4.2.1.59). Catalysed by 3-hydroxyacyl-[acyl-carrier protein] dehydratase / trans-2-decenoyl-[acyl-carrier protein] isomerase: fabA; 3-hydroxyacyl-[acyl-carrier-protein] dehydratase: fabZ.
Step 8: trans-Hex-2-enoyl-[acp] => Hexanoyl-[acp]. Hexanoyl-[acp] + NAD+ <=> trans-Hex-2-enoyl-[acp] + NADH + H+ (R04955, EC 1.3.1.9). Catalysed by enoyl-[acyl-carrier protein] reductase / trans-2-enoyl-CoA reductase (NAD+): L1P09_21220.
Step 9: Hexanoyl-[acp] + Malonyl-[acyl-carrier protein] => 3-Oxooctanoyl-[acp]. Hexanoyl-[acp] + Malonyl-[acyl-carrier protein] <=> 3-Oxooctanoyl-[acp] + CO2 + Acyl-carrier protein (R04957, EC 2.3.1.179, 2.3.1.41). Catalysed by 3-oxoacyl-[acyl-carrier-protein] synthase I: fabB; 3-oxoacyl-[acyl-carrier-protein] synthase II: fabF.
Step 10: 3-Oxooctanoyl-[acp] => (3R)-3-Hydroxyoctanoyl-[acyl-carrier protein]. (3R)-3-Hydroxyoctanoyl-[acyl-carrier protein] + NADP+ <=> 3-Oxooctanoyl-[acp] + NADPH + H+ (R04536, EC 1.1.1.100). Catalysed by 3-oxoacyl-[acyl-carrier protein] reductase: L1P09_02800, fabG, L1P09_18765.
Step 11: (3R)-3-Hydroxyoctanoyl-[acyl-carrier protein] => trans-Oct-2-enoyl-[acp]. (3R)-3-Hydroxyoctanoyl-[acyl-carrier protein] <=> trans-Oct-2-enoyl-[acp] + H2O (R04537, EC 4.2.1.59). Catalysed by 3-hydroxyacyl-[acyl-carrier protein] dehydratase / trans-2-decenoyl-[acyl-carrier protein] isomerase: fabA; 3-hydroxyacyl-[acyl-carrier-protein] dehydratase: fabZ.
Step 12: trans-Oct-2-enoyl-[acp] => Octanoyl-[acp]. Octanoyl-[acp] + NAD+ <=> trans-Oct-2-enoyl-[acp] + NADH + H+ (R04958, EC 1.3.1.9). Catalysed by enoyl-[acyl-carrier protein] reductase / trans-2-enoyl-CoA reductase (NAD+): L1P09_21220.
Step 13: Octanoyl-[acp] + Malonyl-[acyl-carrier protein] => 3-Oxodecanoyl-[acp]. Octanoyl-[acp] + Malonyl-[acyl-carrier protein] <=> 3-Oxodecanoyl-[acp] + CO2 + Acyl-carrier protein (R04960, EC 2.3.1.179, 2.3.1.41). Catalysed by 3-oxoacyl-[acyl-carrier-protein] synthase I: fabB; 3-oxoacyl-[acyl-carrier-protein] synthase II: fabF.
Step 14: 3-Oxodecanoyl-[acp] => (3R)-3-Hydroxydecanoyl-[acyl-carrier protein]. (3R)-3-Hydroxydecanoyl-[acyl-carrier protein] + NADP+ <=> 3-Oxodecanoyl-[acp] + NADPH (R04534, EC 1.1.1.100). Catalysed by 3-oxoacyl-[acyl-carrier protein] reductase: L1P09_02800, fabG, L1P09_18765.
Step 15: (3R)-3-Hydroxydecanoyl-[acyl-carrier protein] => trans-Dec-2-enoyl-[acp]. (3R)-3-Hydroxydecanoyl-[acyl-carrier protein] <=> trans-Dec-2-enoyl-[acp] + H2O (R04535, EC 4.2.1.59). Catalysed by 3-hydroxyacyl-[acyl-carrier protein] dehydratase / trans-2-decenoyl-[acyl-carrier protein] isomerase: fabA; 3-hydroxyacyl-[acyl-carrier-protein] dehydratase: fabZ.
Step 16: trans-Dec-2-enoyl-[acp] => Decanoyl-[acp]. Decanoyl-[acp] + NAD+ <=> trans-Dec-2-enoyl-[acp] + NADH + H+ (R04961, EC 1.3.1.9). Catalysed by enoyl-[acyl-carrier protein] reductase / trans-2-enoyl-CoA reductase (NAD+): L1P09_21220.
Step 17: Decanoyl-[acp] + Malonyl-[acyl-carrier protein] => 3-Oxododecanoyl-[acp]. Decanoyl-[acp] + Malonyl-[acyl-carrier protein] <=> 3-Oxododecanoyl-[acp] + CO2 + Acyl-carrier protein (R04963, EC 2.3.1.179, 2.3.1.41). Catalysed by 3-oxoacyl-[acyl-carrier-protein] synthase I: fabB; 3-oxoacyl-[acyl-carrier-protein] synthase II: fabF.
Step 18: 3-Oxododecanoyl-[acp] => (3R)-3-Hydroxydodecanoyl-[acyl-carrier protein]. (3R)-3-Hydroxydodecanoyl-[acyl-carrier protein] + NADP+ <=> 3-Oxododecanoyl-[acp] + NADPH + H+ (R04964, EC 1.1.1.100). Catalysed by 3-oxoacyl-[acyl-carrier protein] reductase: L1P09_02800, fabG, L1P09_18765.
Step 19: (3R)-3-Hydroxydodecanoyl-[acyl-carrier protein] => trans-Dodec-2-enoyl-[acp]. (3R)-3-Hydroxydodecanoyl-[acyl-carrier protein] <=> trans-Dodec-2-enoyl-[acp] + H2O (R04965, EC 4.2.1.59). Catalysed by 3-hydroxyacyl-[acyl-carrier protein] dehydratase / trans-2-decenoyl-[acyl-carrier protein] isomerase: fabA; 3-hydroxyacyl-[acyl-carrier-protein] dehydratase: fabZ.
Step 20: trans-Dodec-2-enoyl-[acp] => Dodecanoyl-[acyl-carrier protein]. Dodecanoyl-[acyl-carrier protein] + NAD+ <=> trans-Dodec-2-enoyl-[acp] + NADH + H+ (R04724, EC 1.3.1.9). Catalysed by enoyl-[acyl-carrier protein] reductase / trans-2-enoyl-CoA reductase (NAD+): L1P09_21220.
Step 21: Dodecanoyl-[acyl-carrier protein] + Malonyl-[acyl-carrier protein] => 3-Oxotetradecanoyl-[acp]. Dodecanoyl-[acyl-carrier protein] + Malonyl-[acyl-carrier protein] <=> 3-Oxotetradecanoyl-[acp] + CO2 + Acyl-carrier protein (R04726, EC 2.3.1.179, 2.3.1.41). Catalysed by 3-oxoacyl-[acyl-carrier-protein] synthase I: fabB; 3-oxoacyl-[acyl-carrier-protein] synthase II: fabF.
Step 22: 3-Oxotetradecanoyl-[acp] => (3R)-3-Hydroxytetradecanoyl-[acyl-carrier protein]. (3R)-3-Hydroxytetradecanoyl-[acyl-carrier protein] + NADP+ <=> 3-Oxotetradecanoyl-[acp] + NADPH + H+ (R04566, EC 1.1.1.100). Catalysed by 3-oxoacyl-[acyl-carrier protein] reductase: L1P09_02800, fabG, L1P09_18765.
Step 23: (3R)-3-Hydroxytetradecanoyl-[acyl-carrier protein] => trans-Tetradec-2-enoyl-[acp]. (3R)-3-Hydroxytetradecanoyl-[acyl-carrier protein] <=> trans-Tetradec-2-enoyl-[acp] + H2O (R04568, EC 4.2.1.59). Catalysed by 3-hydroxyacyl-[acyl-carrier protein] dehydratase / trans-2-decenoyl-[acyl-carrier protein] isomerase: fabA; 3-hydroxyacyl-[acyl-carrier-protein] dehydratase: fabZ.
Step 24: trans-Tetradec-2-enoyl-[acp] => Tetradecanoyl-[acp]. Tetradecanoyl-[acp] + NAD+ <=> trans-Tetradec-2-enoyl-[acp] + NADH + H+ (R04966, EC 1.3.1.9). Catalysed by enoyl-[acyl-carrier protein] reductase / trans-2-enoyl-CoA reductase (NAD+): L1P09_21220.
Step 25: Tetradecanoyl-[acp] + Malonyl-[acyl-carrier protein] => 3-Oxohexadecanoyl-[acp]. Tetradecanoyl-[acp] + Malonyl-[acyl-carrier protein] <=> 3-Oxohexadecanoyl-[acp] + CO2 + Acyl-carrier protein (R04968, EC 2.3.1.179, 2.3.1.41). Catalysed by 3-oxoacyl-[acyl-carrier-protein] synthase I: fabB; 3-oxoacyl-[acyl-carrier-protein] synthase II: fabF.
Step 26: 3-Oxohexadecanoyl-[acp] => (3R)-3-Hydroxypalmitoyl-[acyl-carrier protein]. (3R)-3-Hydroxypalmitoyl-[acyl-carrier protein] + NADP+ <=> 3-Oxohexadecanoyl-[acp] + NADPH + H+ (R04543, EC 1.1.1.100). Catalysed by 3-oxoacyl-[acyl-carrier protein] reductase: L1P09_02800, fabG, L1P09_18765.
Step 27: (3R)-3-Hydroxypalmitoyl-[acyl-carrier protein] => trans-Hexadec-2-enoyl-[acp]. (3R)-3-Hydroxypalmitoyl-[acyl-carrier protein] <=> trans-Hexadec-2-enoyl-[acp] + H2O (R04544, EC 4.2.1.59). Catalysed by 3-hydroxyacyl-[acyl-carrier protein] dehydratase / trans-2-decenoyl-[acyl-carrier protein] isomerase: fabA; 3-hydroxyacyl-[acyl-carrier-protein] dehydratase: fabZ.
Step 28: trans-Hexadec-2-enoyl-[acp] => Hexadecanoyl-[acp]. Hexadecanoyl-[acp] + NAD+ <=> trans-Hexadec-2-enoyl-[acp] + NADH + H+ (R04969, EC 1.3.1.9). Catalysed by enoyl-[acyl-carrier protein] reductase / trans-2-enoyl-CoA reductase (NAD+): L1P09_21220.

## beta-Oxidation (module M00087, complete in this genome)
Step 1: Palmitoyl-CoA => trans-Hexadec-2-enoyl-CoA. Palmitoyl-CoA + FAD <=> trans-Hexadec-2-enoyl-CoA + FADH2 (R01279, EC 1.3.8.7, 1.3.99.-). Catalysed by acyl-CoA dehydrogenase: L1P09_13010, L1P09_14865; acyl-CoA dehydrogenase: L1P09_18560.
Step 2: trans-Hexadec-2-enoyl-CoA <=> (S)-3-Hydroxyhexadecanoyl-CoA. (S)-3-Hydroxyhexadecanoyl-CoA <=> trans-Hexadec-2-enoyl-CoA + H2O (R04738, EC 4.2.1.17). Catalysed by enoyl-CoA hydratase: L1P09_09390; 3-hydroxyacyl-CoA dehydrogenase / enoyl-CoA hydratase / 3-hydroxybutyryl-CoA epimerase / enoyl-CoA isomerase: fadB (L1P09_07880).
Step 3: (S)-3-Hydroxyhexadecanoyl-CoA <=> 3-Oxopalmitoyl-CoA. (S)-3-Hydroxyhexadecanoyl-CoA + NAD+ <=> 3-Oxopalmitoyl-CoA + NADH + H+ (R04737, EC 1.1.1.35). Catalysed by 3-hydroxyacyl-CoA dehydrogenase / enoyl-CoA hydratase / 3-hydroxybutyryl-CoA epimerase / enoyl-CoA isomerase: fadB.
Step 4: 3-Oxopalmitoyl-CoA <=> Tetradecanoyl-CoA + Acetyl-CoA. Tetradecanoyl-CoA + Acetyl-CoA <=> CoA + 3-Oxopalmitoyl-CoA (R03991, EC 2.3.1.16). Catalysed by acetyl-CoA acyltransferase: fadA (L1P09_07885).
Step 5: Tetradecanoyl-CoA => trans-Tetradec-2-enoyl-CoA. Tetradecanoyl-CoA + FAD <=> trans-Tetradec-2-enoyl-CoA + FADH2 (R03990, EC 1.3.8.7, 1.3.99.-). Catalysed by acyl-CoA dehydrogenase: L1P09_13010, L1P09_14865; acyl-CoA dehydrogenase: L1P09_18560.
Step 6: trans-Tetradec-2-enoyl-CoA <=> (S)-3-Hydroxytetradecanoyl-CoA. (S)-3-Hydroxytetradecanoyl-CoA <=> trans-Tetradec-2-enoyl-CoA + H2O (R04740, EC 4.2.1.17). Catalysed by enoyl-CoA hydratase: L1P09_09390; 3-hydroxyacyl-CoA dehydrogenase / enoyl-CoA hydratase / 3-hydroxybutyryl-CoA epimerase / enoyl-CoA isomerase: fadB.
Step 7: (S)-3-Hydroxytetradecanoyl-CoA <=> 3-Oxotetradecanoyl-CoA. (S)-3-Hydroxytetradecanoyl-CoA + NAD+ <=> 3-Oxotetradecanoyl-CoA + NADH (R04739, EC 1.1.1.35). Catalysed by 3-hydroxyacyl-CoA dehydrogenase / enoyl-CoA hydratase / 3-hydroxybutyryl-CoA epimerase / enoyl-CoA isomerase: fadB.
Step 8: 3-Oxotetradecanoyl-CoA <=> Lauroyl-CoA + Acetyl-CoA. Lauroyl-CoA + Acetyl-CoA <=> CoA + 3-Oxotetradecanoyl-CoA (R03858, EC 2.3.1.16). Catalysed by acetyl-CoA acyltransferase: fadA.
Step 9: Lauroyl-CoA => 2-trans-Dodecenoyl-CoA. Lauroyl-CoA + FAD <=> 2-trans-Dodecenoyl-CoA + FADH2 (R03857, EC 1.3.8.7, 1.3.99.-). Catalysed by acyl-CoA dehydrogenase: L1P09_13010, L1P09_14865; acyl-CoA dehydrogenase: L1P09_18560.
Step 10: 2-trans-Dodecenoyl-CoA <=> (S)-3-Hydroxydodecanoyl-CoA. (S)-3-Hydroxydodecanoyl-CoA <=> 2-trans-Dodecenoyl-CoA + H2O (R04170, EC 4.2.1.17). Catalysed by enoyl-CoA hydratase: L1P09_09390; 3-hydroxyacyl-CoA dehydrogenase / enoyl-CoA hydratase / 3-hydroxybutyryl-CoA epimerase / enoyl-CoA isomerase: fadB.
Step 11: (S)-3-Hydroxydodecanoyl-CoA <=> 3-Oxododecanoyl-CoA. (S)-3-Hydroxydodecanoyl-CoA + NAD+ <=> 3-Oxododecanoyl-CoA + NADH + H+ (R04741, EC 1.1.1.35). Catalysed by 3-hydroxyacyl-CoA dehydrogenase / enoyl-CoA hydratase / 3-hydroxybutyryl-CoA epimerase / enoyl-CoA isomerase: fadB.
Step 12: 3-Oxododecanoyl-CoA <=> Decanoyl-CoA + Acetyl-CoA. Decanoyl-CoA + Acetyl-CoA <=> CoA + 3-Oxododecanoyl-CoA (R04742, EC 2.3.1.16). Catalysed by acetyl-CoA acyltransferase: fadA.
Step 13: Decanoyl-CoA => trans-Dec-2-enoyl-CoA. Decanoyl-CoA + FAD <=> trans-Dec-2-enoyl-CoA + FADH2 (R04754, EC 1.3.8.7, 1.3.99.-). Catalysed by acyl-CoA dehydrogenase: L1P09_13010, L1P09_14865; acyl-CoA dehydrogenase: L1P09_18560.
Step 14: trans-Dec-2-enoyl-CoA <=> (S)-Hydroxydecanoyl-CoA. (S)-Hydroxydecanoyl-CoA <=> trans-Dec-2-enoyl-CoA + H2O (R04744, EC 4.2.1.17). Catalysed by enoyl-CoA hydratase: L1P09_09390; 3-hydroxyacyl-CoA dehydrogenase / enoyl-CoA hydratase / 3-hydroxybutyryl-CoA epimerase / enoyl-CoA isomerase: fadB.
Step 15: (S)-Hydroxydecanoyl-CoA <=> 3-Oxodecanoyl-CoA. Reaction R04743. No gene is listed for this step.
Step 16: 3-Oxodecanoyl-CoA <=> Octanoyl-CoA + Acetyl-CoA. Octanoyl-CoA + Acetyl-CoA <=> CoA + 3-Oxodecanoyl-CoA (R03778, EC 2.3.1.16). Catalysed by acetyl-CoA acyltransferase: fadA.
Step 17: Octanoyl-CoA => trans-Oct-2-enoyl-CoA. Octanoyl-CoA + FAD <=> trans-Oct-2-enoyl-CoA + FADH2 (R03777, EC 1.3.8.7, 1.3.99.-). Catalysed by acyl-CoA dehydrogenase: L1P09_13010, L1P09_14865; acyl-CoA dehydrogenase: L1P09_18560.
Step 18: trans-Oct-2-enoyl-CoA <=> (S)-3-Hydroxyoctanoyl-CoA. (S)-3-Hydroxyoctanoyl-CoA <=> trans-Oct-2-enoyl-CoA + H2O (R04746, EC 4.2.1.17). Catalysed by enoyl-CoA hydratase: L1P09_09390; 3-hydroxyacyl-CoA dehydrogenase / enoyl-CoA hydratase / 3-hydroxybutyryl-CoA epimerase / enoyl-CoA isomerase: fadB.
Step 19: (S)-3-Hydroxyoctanoyl-CoA <=> 3-Oxooctanoyl-CoA. (S)-3-Hydroxyoctanoyl-CoA + NAD+ <=> 3-Oxooctanoyl-CoA + NADH + H+ (R04745, EC 1.1.1.35). Catalysed by 3-hydroxyacyl-CoA dehydrogenase / enoyl-CoA hydratase / 3-hydroxybutyryl-CoA epimerase / enoyl-CoA isomerase: fadB.
Step 20: 3-Oxooctanoyl-CoA <=> Hexanoyl-CoA + Acetyl-CoA. Hexanoyl-CoA + Acetyl-CoA <=> CoA + 3-Oxooctanoyl-CoA (R04747, EC 2.3.1.16). Catalysed by acetyl-CoA acyltransferase: fadA.
Step 21: Hexanoyl-CoA => trans-Hex-2-enoyl-CoA. Hexanoyl-CoA + FAD <=> trans-Hex-2-enoyl-CoA + FADH2 (R04751, EC 1.3.8.1, 1.3.8.7, 1.3.99.-). Catalysed by butyryl-CoA dehydrogenase: L1P09_09385; acyl-CoA dehydrogenase: L1P09_13010, L1P09_14865; acyl-CoA dehydrogenase: L1P09_18560.
Step 22: trans-Hex-2-enoyl-CoA <=> (S)-Hydroxyhexanoyl-CoA. (S)-Hydroxyhexanoyl-CoA <=> trans-Hex-2-enoyl-CoA + H2O (R04749, EC 4.2.1.17). Catalysed by enoyl-CoA hydratase: L1P09_09390; 3-hydroxyacyl-CoA dehydrogenase / enoyl-CoA hydratase / 3-hydroxybutyryl-CoA epimerase / enoyl-CoA isomerase: fadB.
Step 23: (S)-Hydroxyhexanoyl-CoA <=> 3-Oxohexanoyl-CoA. (S)-Hydroxyhexanoyl-CoA + NAD+ <=> 3-Oxohexanoyl-CoA + NADH + H+ (R04748, EC 1.1.1.35). Catalysed by 3-hydroxyacyl-CoA dehydrogenase / enoyl-CoA hydratase / 3-hydroxybutyryl-CoA epimerase / enoyl-CoA isomerase: fadB.
Step 24: 3-Oxohexanoyl-CoA <=> Butanoyl-CoA + Acetyl-CoA. Acetyl-CoA + Butanoyl-CoA <=> CoA + 3-Oxohexanoyl-CoA (R01177, EC 2.3.1.16, 2.3.1.9). Catalysed by acetyl-CoA C-acetyltransferase: L1P09_02805, L1P09_09380, L1P09_10220, L1P09_14625, L1P09_21225; acetyl-CoA acyltransferase: fadA.
Step 25: Butanoyl-CoA <=> Crotonoyl-CoA. Butanoyl-CoA + FAD <=> FADH2 + Crotonoyl-CoA (R01175, EC 1.3.8.1, 1.3.8.7, 1.3.99.-). Catalysed by butyryl-CoA dehydrogenase: L1P09_09385; acyl-CoA dehydrogenase: L1P09_13010, L1P09_14865; acyl-CoA dehydrogenase: L1P09_18560.
Step 26: Crotonoyl-CoA <=> (S)-3-Hydroxybutanoyl-CoA. (S)-3-Hydroxybutanoyl-CoA <=> Crotonoyl-CoA + H2O (R03026, EC 4.2.1.17). Catalysed by enoyl-CoA hydratase: L1P09_09390; 3-hydroxyacyl-CoA dehydrogenase / enoyl-CoA hydratase / 3-hydroxybutyryl-CoA epimerase / enoyl-CoA isomerase: fadB.
Step 27: (S)-3-Hydroxybutanoyl-CoA <=> Acetoacetyl-CoA. (S)-3-Hydroxybutanoyl-CoA + NAD+ <=> Acetoacetyl-CoA + NADH + H+ (R01975, EC 1.1.1.35). Catalysed by 3-hydroxyacyl-CoA dehydrogenase / enoyl-CoA hydratase / 3-hydroxybutyryl-CoA epimerase / enoyl-CoA isomerase: fadB.
Step 28: Acetoacetyl-CoA <=> Acetyl-CoA. 2 Acetyl-CoA <=> CoA + Acetoacetyl-CoA (R00238, EC 2.3.1.16, 2.3.1.9). Catalysed by acetyl-CoA C-acetyltransferase: L1P09_02805, L1P09_09380, L1P09_10220, L1P09_14625, L1P09_21225; acetyl-CoA acyltransferase: fadA.

## Fatty acid biosynthesis, initiation (module M00082, complete in this genome)
Step 1: Acetyl-CoA => Malonyl-CoA. ATP + Acetyl-CoA + HCO3- <=> ADP + Orthophosphate + Malonyl-CoA (R00742, EC 6.4.1.2). Catalysed by acetyl-CoA carboxylase, biotin carboxylase subunit: accC (L1P09_02690); acetyl-CoA carboxylase carboxyl transferase subunit alpha: L1P09_05325; acetyl-CoA carboxylase carboxyl transferase subunit beta: accD (L1P09_07005); acetyl-CoA carboxylase biotin carboxyl carrier protein: accB (L1P09_02695).
Step 2: Malonyl-CoA => Malonyl-[acyl-carrier protein]. Malonyl-CoA + Acyl-carrier protein <=> CoA + Malonyl-[acyl-carrier protein] (R01626, EC 2.3.1.39). Catalysed by [acyl-carrier-protein] S-malonyltransferase: fabD (L1P09_18455).
Step 3: From the substrate of step 1: Acetyl-CoA => Acetyl-[acyl-carrier protein]. Reaction R01624. No gene is listed for this step.
Step 4: Acetyl-[acyl-carrier protein] + Malonyl-[acyl-carrier protein] => Acetoacetyl-[acp]. Reaction R04355 (fabB, fabF), as in step 1 of module M00083.
  Alternative to steps 3-4: Acetyl-CoA + Malonyl-[acyl-carrier protein] => Acetoacetyl-[acp]. Acetyl-CoA + Malonyl-[acyl-carrier protein] <=> Acetoacetyl-[acp] + CoA + CO2 (R10707, EC 2.3.1.180). Catalysed by 3-oxoacyl-[acyl-carrier-protein] synthase III: L1P09_17435.

## Further reactions
  Hexadecanoic acid => Palmitoyl-CoA. ATP + Hexadecanoic acid + CoA <=> AMP + Palmitoyl-CoA + Diphosphate (R01280, EC 6.2.1.3). Catalysed by long-chain-fatty-acid---CoA ligase: fadD1 (L1P09_18000), fadD2 (L1P09_18005).
  Hexadecanoyl-[acp] => 3-Oxostearoyl-[acp]. Hexadecanoyl-[acp] + Malonyl-[acyl-carrier protein] <=> 3-Oxostearoyl-[acp] + Acyl-carrier protein + CO2 (R07762, EC 2.3.1.179, 2.3.1.41). Catalysed by 3-oxoacyl-[acyl-carrier-protein] synthase I: fabB; 3-oxoacyl-[acyl-carrier-protein] synthase II: fabF.
  3-Oxostearoyl-[acp] => (3R)-3-Hydroxyoctadecanoyl-[acyl-carrier protein]. 3-Oxostearoyl-[acp] + NADPH + H+ <=> (3R)-3-Hydroxyoctadecanoyl-[acyl-carrier protein] + NADP+ (R07763, EC 1.1.1.100). Catalysed by 3-oxoacyl-[acyl-carrier protein] reductase: L1P09_02800, fabG, L1P09_18765.
  (3R)-3-Hydroxyoctadecanoyl-[acyl-carrier protein] => (2E)-Octadecenoyl-[acp]. (3R)-3-Hydroxyoctadecanoyl-[acyl-carrier protein] <=> (2E)-Octadecenoyl-[acp] + H2O (R07764, EC 2.3.1.-, 4.2.1.-). Catalysed by 3-hydroxyacyl-[acyl-carrier-protein] dehydratase: fabZ.
  Links Stearoyl-CoA and Oleoyl-CoA. Stearoyl-CoA + 2 Ferrocytochrome b5 + Oxygen + 2 H+ <=> Oleoyl-CoA + 2 Ferricytochrome b5 + 2 H2O (R02222, EC 1.14.19.1). Catalysed by stearoyl-CoA desaturase (Delta-9 desaturase): desA (L1P09_00880).

## Modules complete in this genome
  beta-Oxidation, acyl-CoA synthesis (M00086)
  Fatty acid biosynthesis, initiation (M00082)
  Fatty acid biosynthesis, elongation (M00083)
  beta-Oxidation (M00087)

## Related pathways
  Citrate cycle (TCA cycle)
